Starch and sucrose metabolism in Saccharomyces cerevisiae S288C
Subsystem of The Consensus Genome-Scale Metabolic Model of Yeast (hongzhonglu/digital_cell_course), a genome-scale metabolic model of Saccharomyces cerevisiae S288C. It holds 7 reactions and 19 genes.

1. 1,3-beta-glucan synthase, EC 2.4.1.34
   UDP-D-glucose [cytoplasm] → (1->3)-beta-D-glucan [cell envelope] + H+ [cytoplasm] + UDP [cytoplasm]
   Genes: (RHO1 and FKS1) or (RHO1 and GSC2) or (RHO1 and FKS3)
   Evidence: PMID 7649185
   KEGG R03118; MetaNetX MNXR143499
   Note: MetaNetX ID curated (PR #220)

2. 1,6-beta-glucan synthase
   UDP-D-glucose [cytoplasm] → (1->6)-beta-D-glucan [cell envelope] + H+ [cytoplasm] + UDP [cytoplasm]
   Genes: SKN1 or KRE6
   Evidence: PMID 8321211

3. alpha,alpha-trehalose-phosphate synthase (UDP-forming), EC 2.4.1.15, 3.1.3.12
   D-glucose 6-phosphate + UDP-D-glucose → alpha,alpha-trehalose 6-phosphate + H+ + UDP  (cytoplasm)
   Genes: (TPS1 and TPS2 and TSL1) or (TPS1 and TPS2 and TPS3)
   Evidence: PMID 21623372
   KEGG R00836; MetaNetX MNXR143415
   Note: MetaNetX ID curated (PR #220)

4. trehalose-phosphatase, EC 2.4.1.15, 3.1.3.12
   alpha,alpha-trehalose 6-phosphate + H2O → phosphate + trehalose  (cytoplasm)
   Genes: (TPS1 and TPS2 and TSL1) or (TPS1 and TPS2 and TPS3)
   Evidence: PMID 21623372
   KEGG R02778; MetaNetX MNXR104926

5. exo-1,3-beta-glucan glucohydrase, EC 3.2.1.58, 3.2.1.6
   (1->3)-beta-D-glucan + H2O → D-glucose  (extracellular)
   Genes: EXG2 or BGL2 or EXG1 or DSE4 or SPR1
   Evidence: PMID 8458852
   KEGG R00308; MetaNetX MNXR106465

6. glycogen (starch) synthase, EC 2.4.1.11, 2.4.1.186
   UDP-D-glucose → glycogen + H+ + UDP  (cytoplasm)
   Genes: (GSY1 and GLG2) or (GSY1 and GLG1) or (GLG2 and GSY2) or (GLG1 and GSY2)
   Evidence: PMID 8900126
   MetaNetX MNXR143136
   Note: MetaNetX ID curated (PR #220) | model.S(610,399) curated (PR #222)

7. alpha-glucosidase, EC 3.2.1.20
   H2O + 6-O-alpha-D-glucopyranosyl-D-fructofuranose → D-fructose + D-glucose  (cytoplasm)
   MetaNetX MNXR130717
   Note: added after the Biolog update (PR #149); sabiork:11700;6-O-alpha-D-glucopyranosyl-D-fructofuranose_C Source